Pathway: Lysine biosynthesis - Chlamydia trachomatis L2b/LST
KEGG pathway ctrl00300
Organism: Chlamydia trachomatis L2b/LST (Prokaryotes > Bacteria > Chlamydiota > Chlamydia)
The steps and any description are KEGG's general ones. This genome's genes are matched to them by orthology.
Class: Metabolism > Amino acid metabolism

[Lysine biosynthesis, DAP aminotransferase pathway, aspartate => lysine (module M00527, partly present)]
1) L-Aspartate => 4-Phospho-L-aspartate. ATP + L-Aspartate <=> ADP + 4-Phospho-L-aspartate (R00480, EC 2.7.2.4). Catalysed by aspartate kinase: L2BLST_00375.
2) 4-Phospho-L-aspartate => L-Aspartate 4-semialdehyde. L-Aspartate 4-semialdehyde + Orthophosphate + NADP+ <=> 4-Phospho-L-aspartate + NADPH + H+ (R02291, EC 1.2.1.11). Catalysed by aspartate-semialdehyde dehydrogenase: L2BLST_00376.
3) L-Aspartate 4-semialdehyde => (2S,4S)-4-Hydroxy-2,3,4,5-tetrahydrodipicolinate. L-Aspartate 4-semialdehyde + Pyruvate <=> (2S,4S)-4-Hydroxy-2,3,4,5-tetrahydrodipicolinate + H2O (R10147, EC 4.3.3.7). Catalysed by 4-hydroxy-tetrahydrodipicolinate synthase: L2BLST_00374.
4) (2S,4S)-4-Hydroxy-2,3,4,5-tetrahydrodipicolinate => 2,3,4,5-Tetrahydrodipicolinate. 2,3,4,5-Tetrahydrodipicolinate + NAD+ + H2O <=> (2S,4S)-4-Hydroxy-2,3,4,5-tetrahydrodipicolinate + NADH + H+ (R04198, EC 1.17.1.8). Catalysed by 4-hydroxy-tetrahydrodipicolinate reductase: L2BLST_00377. Alternatively: 2,3,4,5-Tetrahydrodipicolinate + NADP+ + H2O <=> (2S,4S)-4-Hydroxy-2,3,4,5-tetrahydrodipicolinate + NADPH + H+ (R04199, EC 1.17.1.8). Catalysed by 4-hydroxy-tetrahydrodipicolinate reductase: L2BLST_00377.
5) 2,3,4,5-Tetrahydrodipicolinate <=> LL-2,6-Diaminoheptanedioate. LL-2,6-Diaminoheptanedioate + 2-Oxoglutarate <=> 2,3,4,5-Tetrahydrodipicolinate + L-Glutamate + H2O (R07613, EC 2.6.1.83). Catalysed by LL-diaminopimelate aminotransferase: L2BLST_00404.
6) LL-2,6-Diaminoheptanedioate <=> meso-2,6-Diaminoheptanedioate (R02735, EC 5.1.1.7). Catalysed by diaminopimelate epimerase: L2BLST_00448.
7) meso-2,6-Diaminoheptanedioate => L-Lysine. Reaction R00451. No gene is listed for this step.

[Further reactions]
* meso-2,6-Diaminoheptanedioate => UDP-N-acetylmuramoyl-L-alanyl-gamma-D-glutamyl-meso-2,6-diaminopimelate. ATP + UDP-N-acetylmuramoyl-L-alanyl-D-glutamate + meso-2,6-Diaminoheptanedioate <=> ADP + Orthophosphate + UDP-N-acetylmuramoyl-L-alanyl-gamma-D-glutamyl-meso-2,6-diaminopimelate (R02788, EC 6.3.2.13). Catalysed by UDP-N-acetylmuramoyl-L-alanyl-D-glutamate--2,6-diaminopimelate ligase: L2BLST_00274.
* UDP-N-acetylmuramoyl-L-alanyl-gamma-D-glutamyl-meso-2,6-diaminopimelate => UDP-N-acetylmuramoyl-L-alanyl-D-glutamyl-6-carboxy-L-lysyl-D-alanyl-D-alanine. ATP + UDP-N-acetylmuramoyl-L-alanyl-gamma-D-glutamyl-meso-2,6-diaminopimelate + D-Alanyl-D-alanine <=> ADP + Orthophosphate + UDP-N-acetylmuramoyl-L-alanyl-D-glutamyl-6-carboxy-L-lysyl-D-alanyl-D-alanine (R04617, EC 6.3.2.10). Catalysed by UDP-N-acetylmuramoyl-tripeptide--D-alanyl-D-alanine ligase: L2BLST_00804.

[Compounds on the reference map, across all species]
Acetyl-CoA; 2-Oxoglutarate; L-Lysine; L-Aspartate; L-Homoserine; 2-Oxoadipate; L-Aspartate 4-semialdehyde; N6-(L-1,3-Dicarboxypropyl)-L-lysine; LL-2,6-Diaminoheptanedioate; meso-2,6-Diaminoheptanedioate; L-2-Aminoadipate; (R)-2-Hydroxybutane-1,2,4-tricarboxylate; 4-Phospho-L-aspartate; L-2-Amino-6-oxoheptanedioate; 2,3,4,5-Tetrahydrodipicolinate; (Z)-But-1-ene-1,2,4-tricarboxylate; L-2-Aminoadipate 6-semialdehyde; N6-Acetyl-LL-2,6-diaminoheptanedioate; N-Succinyl-LL-2,6-diaminoheptanedioate; N-Succinyl-2-L-amino-6-oxoheptanedioate; UDP-N-acetylmuramoyl-L-alanyl-gamma-D-glutamyl-meso-2,6-diaminopimelate; UDP-N-acetylmuramoyl-L-alanyl-D-glutamyl-6-carboxy-L-lysyl-D-alanyl-D-alanine; alpha-Aminoadipoyl-S-acyl enzyme; N-Acetyl-L-2-amino-6-oxopimelate; L-2-Aminoadipate adenylate; Homoisocitrate; L-Pyrrolysine; LysW-gamma-L-alpha-aminoadipate; LysW-gamma-L-alpha-aminoadipyl 6-phosphate; LysW-gamma-L-alpha-aminoadipate 6-semialdehyde; LysW-gamma-L-lysine; (2S,4S)-4-Hydroxy-2,3,4,5-tetrahydrodipicolinate; (2R,3R)-3-Methylornithine; (2R,3R)-3-Methylornithinyl-N6-lysine; (2R,3R)-3-Methylglutamyl-5-semialdehyde-N6-lysine

[Related pathways]
* Glycolysis / Gluconeogenesis; Citrate cycle (TCA cycle); Alanine, aspartate and glutamate metabolism; Glycine, serine and threonine metabolism; Lysine degradation; Peptidoglycan biosynthesis; Pyruvate metabolism
